SRR9205936.asm1 (Gibbons-Lab/2021_microbiome_course_data): Vitamins and Cofactor Biosynthesis
Organism: an organism or community that the file does not name
5 reactions and 3 genes.
The model file names no subsystems; reactions are grouped by the subsystem or pathway that their identifiers have in BiGG, VMH, KEGG or MetaCyc, so a group may be only a fragment of its pathway.

1. Hydroxymethylpyrimidine kinase (CTP) (HMPK2)
   4-Amino-5-hydroxymethyl-2-methylpyrimidine + CTP → 4-Amino-2-methyl-5-phosphomethylpyrimidine + CDP + H+  (cytosol)
   Genes: k141_5_159

2. Hydroxymethylpyrimidine kinase (UTP) (HMPK3)
   4-Amino-5-hydroxymethyl-2-methylpyrimidine + UTP → 4-Amino-2-methyl-5-phosphomethylpyrimidine + H+ + UDP  (cytosol)
   Genes: k141_5_159

3. Hydroxymethylpyrimidine kinase (GTP) (HMPK4)
   4-Amino-5-hydroxymethyl-2-methylpyrimidine + GTP → 4-Amino-2-methyl-5-phosphomethylpyrimidine + GDP + H+  (cytosol)
   Genes: k141_5_159

4. 5,10-methylenetetrahydrofolate reductase (FADH2) (MTHFR), EC 1.7.99.5
   FADH2 + H+ + 5,10-Methylenetetrahydrofolate → 5-Methyltetrahydrofolate + FAD  (cytosol)
   Genes: k141_72_345

5. Phosphopantothenate-cysteine ligase (PPNCL), EC 6.3.2.5
   D-4'-Phosphopantothenate + CTP + L-Cysteine → N-((R)-4-Phosphopantothenoyl)-L-cysteine + CDP + H+ + Phosphate  (cytosol)
   Genes: k141_26_20

Genes: k141_5_159, k141_72_345, k141_26_20